Organism: Mus musculus
Category: Metabolic

## Description
A triglyceride (TG, triacylglycerol, TAG, or triacylglyceride) is an ester derived from glycerol and three fatty acids. Triglycerides are the main constituents of body fat in humans and other animals, as well as vegetable fat. They are also present in the blood to enable the bidirectional transference of adipose fat and blood glucose from the liver, and are a major component of human skin oils (Wikipedia). De novo biosynthesis of triglycerides is also known as the phosphatidic acid pathway, and it is mainly associated with the liver and adipose tissue. All membrane-localized enzymes are coloured dark green in the image. First, dihydroxyacetone phosphate (or glycerone phosphate) from glycolysis is used by the cytosolic enzyme glycerol-3-phosphate dehydrogenase [NAD(+)] to synthesize sn-glycerol 3-phosphate. Second, the mitochondrial outer membrane enzyme glycerol-3-phosphate acyltransferase esterifies an acyl-group to the sn-1 position of sn-glycerol 3-phosphate to form 1-acyl-sn-glycerol 3-phosphate (lysophosphatidic acid or LPA). The next three steps are localized to the endoplasmic reticulum membrane. The enzyme 1-acyl-sn-glycerol-3-phosphate acyltransferase converts LPA into phosphatidic acid (1,2-diacyl-sn-glycerol 3-phosphate) by esterifying an acyl-group to the sn-2 position of the glycerol backbone. Next, magnesium-dependent phosphatidate phosphatase catalyzes the conversion of phosphatidic acid into diacylglycerol. Last, the enzyme diacylglycerol O-acyltransferase synthesizes triacylglycerol from diacylglycerol and a fatty acyl-CoA.

## Reactions and transport
1. NADH + Dihydroxyacetone phosphate + Hydrogen Ion => NAD + Glycerol 3-phosphate; catalysed by Glycerol-3-phosphate dehydrogenase [NAD(+)], cytoplasmic (Gpd1)
2. Isotetracosanoyl-CoA + Glycerol 3-phosphate => Coenzyme A + LPA(i-24:0/0:0); catalysed by Glycerol-3-phosphate acyltransferase 1, mitochondrial (Gpam)
3. Transport: LPA(i-24:0/0:0) [Mitochondrial Outer Membrane] => LPA(i-24:0/0:0) [Endoplasmic Reticulum Membrane]
4. Stearoyl-CoA + LPA(i-24:0/0:0) => Coenzyme A + PA(i-24:0/18:0); catalysed by 1-acyl-sn-glycerol-3-phosphate acyltransferase beta (Agpat2)
5. Water + PA(i-24:0/18:0) => DG(i-24:0/18:0/0:0) + Phosphate; catalysed by Phosphatidate phosphatase LPIN1 (Lpin1)
6. DG(i-24:0/18:0/0:0) + Isoheptadecanoyl-CoA => Coenzyme A + TG(i-24:0/18:0/i-17:0); catalysed by Diacylglycerol O-acyltransferase 1 (Dgat1)

## Linked pathways
Glycolysis via Dihydroxyacetone phosphate

## Proteins
Diacylglycerol O-acyltransferase 1 (Dgat1, Q9Z2A7); Glycerol-3-phosphate acyltransferase 1, mitochondrial (Gpam, Q61586); Phosphatidate phosphatase LPIN1 (Lpin1, Q91ZP3); 1-acyl-sn-glycerol-3-phosphate acyltransferase beta (Agpat2, Q8K3K7); Glycerol-3-phosphate dehydrogenase [NAD(+)], cytoplasmic (Gpd1, P13707)

## Metabolites
Coenzyme A; DG(i-24:0/18:0/0:0); Dihydroxyacetone phosphate; Glycerol 3-phosphate; Hydrogen Ion; Isoheptadecanoyl-CoA; Isotetracosanoyl-CoA; LPA(i-24:0/0:0); NAD; NADH; PA(i-24:0/18:0); Phosphate; Stearoyl-CoA; TG(i-24:0/18:0/i-17:0); Water

Pathway: De Novo Triacylglycerol Biosynthesis TG(i-24:0/18:0/i-17:0) (SMP0104468, PW105508)